Tyrosine metabolism in Streptococcus pneumoniae GA44288
Subsystem of AGORA2 Streptococcus pneumoniae GA44288, a genome-scale metabolic model of Streptococcus pneumoniae GA44288, version 2.01. It holds 3 reactions and 4 genes.

- NAD+ + Prephenate → 3-(4-hydroxyphenyl)pyruvate + CO2 + NADH in the cytosol. prephenate dehydrogenase (EC 1.3.1.12), encoded by 760822.3.1313_15.peg. MetaNetX MNXR4402.
- 2-Oxoglutarate + L-tyrosine ⇌ 3-(4-hydroxyphenyl)pyruvate + L-glutamate in the cytosol. Tyrosine Transaminase (EC 2.6.1.1, 2.6.1.5, 2.6.1.57, 2.6.1.9), encoded by 760822.3.1432_21.peg or 760822.3.31_18.peg. KEGG R00734; MetaNetX MNXR105000.
- NADP+ + Prephenate → 3-(4-hydroxyphenyl)pyruvate + CO2 + NADPH in the cytosol. PrephenateNADP+ oxidoreductase(decarboxylating) (EC 1.3.1.13), encoded by SPAR81_RS09470. MetaNetX MNXR4403.